# Atrazine degradation - Rhodococcus opacus B4
KEGG pathway rop00791
Organism: Rhodococcus opacus B4 (Prokaryotes > Bacteria > Actinomycetota > Rhodococcus)
Projected from a reference pathway through KEGG orthologs, so not all of it need apply to this organism.
Class: Metabolism > Xenobiotics biodegradation and metabolism

[Reactions]
  Urea => CO2. Urea + H2O <=> CO2 + 2 Ammonia (R00131, EC 3.5.1.5). Catalysed by urease subunit alpha: ureC (ROP_57400); urease subunit beta: ureB (ROP_57390); urease subunit gamma: ureA (ROP_57380).
  Urea => Urea-1-carboxylate. ATP + Urea + HCO3- <=> ADP + Orthophosphate + Urea-1-carboxylate (R00774, EC 6.3.4.6). Catalysed by urea/guanidine carboxylase: ROP_18530, ROP_68910.
  Urea-1-carboxylate => CO2. Urea-1-carboxylate + H2O <=> 2 CO2 + 2 Ammonia (R00005, EC 3.5.1.54). Catalysed by allophanate hydrolase: ROP_18540.
  Urea => HCO3-. Urea + 2 H2O <=> HCO3- + 2 Ammonia (R13420, EC 3.5.1.5). Catalysed by urease subunit alpha: ureC; urease subunit beta: ureB; urease subunit gamma: ureA.
  ATP + Guanidine + HCO3- <=> ADP + Orthophosphate + Carboxyguanidine (R13626, EC 6.3.4.26). Catalysed by urea/guanidine carboxylase: ROP_18530, ROP_68910.
